L-Arabinose Degradation I (SMP0349430, PW355206)

Organism: Escherichia coli O157:H7 str. TW14359
Category: Metabolite Pathway / Metabolic
Propagated by homology from SMP0002115

Summary:
L-arabinose enters E. coli unphosphorylated via a low-affinity proton-driven transporter (AraE) or a high-affinity ATP-driven system (AraFGH). Following entry, it is converted to L-ribulose-5-phosphate by an isomerase and kinase. L-ribulose-5-phosphate is then converted by an epimerase to the pentose phosphate pathway intermediate, D-xylulose-5-phosphate. D-xylulose-5-phosphate then enters metabolism pathways to become precursor metabolites, reducing power and metabolic energy.

References:
PMID 16756997, PMID 3549454, PMID 1630901, PMID 189315, PMID 328165, PMID 8041620, PMID 9278503, PMID 16738553, PMID 11206551, PMID 11258796